A KEGG organism pathway
Organism: Arthrobacter sp. PGP41 (Prokaryotes > Bacteria > Actinomycetota > Arthrobacter)
Derived from the reference map by orthology, which does not show that the pathway is active here.

## Reaction sequence 1
1. Tetrahydrofolate <=> 5,10-Methylenetetrahydrofolate. 5,10-Methylenetetrahydrofolate + Glycine + H2O <=> Tetrahydrofolate + L-Serine (R00945, EC 2.1.2.1). Catalysed by glycine hydroxymethyltransferase: C3B78_00735, C3B78_05475, C3B78_17085.
2. 5,10-Methylenetetrahydrofolate <=> 5,10-Methenyltetrahydrofolate. 5,10-Methylenetetrahydrofolate + NADP+ <=> 5,10-Methenyltetrahydrofolate + NADPH (R01220, EC 1.5.1.5). Catalysed by methylenetetrahydrofolate dehydrogenase (NADP+) / methenyltetrahydrofolate cyclohydrolase: C3B78_05480.
3. 5,10-Methenyltetrahydrofolate <=> 10-Formyltetrahydrofolate. 5,10-Methenyltetrahydrofolate + H2O <=> 10-Formyltetrahydrofolate + H+ (R01655, EC 3.5.4.9). Catalysed by methylenetetrahydrofolate dehydrogenase (NADP+) / methenyltetrahydrofolate cyclohydrolase: C3B78_05480.
4. 10-Formyltetrahydrofolate <=> Tetrahydrofolate. Tetrahydrofolate + Formate + ATP <=> ADP + Orthophosphate + 10-Formyltetrahydrofolate (R00943, EC 6.3.4.3). Catalysed by formate--tetrahydrofolate ligase: C3B78_13910.

## Reaction sequence 2
1. Choline => Betaine aldehyde. Choline + Oxygen <=> Betaine aldehyde + Hydrogen peroxide (R01022, EC 1.1.3.17). Catalysed by choline oxidase: C3B78_18505.
2. Betaine aldehyde => Betaine. Betaine aldehyde + NAD+ + H2O <=> Betaine + NADH + 2 H+ (R02565, EC 1.2.1.8). Catalysed by betaine-aldehyde dehydrogenase: C3B78_14770, C3B78_18500. Alternatively: Betaine aldehyde + NADP+ + H2O <=> Betaine + NADPH + 2 H+ (R02566, EC 1.2.1.8). Catalysed by betaine-aldehyde dehydrogenase: C3B78_14770, C3B78_18500. Alternatively: Betaine aldehyde + Oxygen + H2O <=> Betaine + Hydrogen peroxide (R08211, EC 1.1.3.17). Catalysed by choline oxidase: C3B78_18505.

## Reaction sequence 3
1. L-Methionine => S-Adenosyl-L-methionine. Orthophosphate + Diphosphate + S-Adenosyl-L-methionine <=> ATP + L-Methionine + H2O (R00177, EC 2.5.1.6). Catalysed by S-adenosylmethionine synthetase: C3B78_10625.
2. S-Adenosyl-L-methionine => S-Adenosyl-L-homocysteine. S-Adenosyl-L-methionine + DNA cytosine <=> S-Adenosyl-L-homocysteine + 5-Methylcytosine in DNA (R04858, EC 2.1.1.37). Catalysed by DNA (cytosine-5)-methyltransferase 1: C3B78_03595.
3. S-Adenosyl-L-homocysteine => L-Homocysteine. S-Adenosyl-L-homocysteine + H2O <=> Adenosine + L-Homocysteine (R00192, EC 3.13.2.1). Catalysed by adenosylhomocysteinase: C3B78_05870.
4. L-Serine + L-Homocysteine => L-Cystathionine. L-Serine + L-Homocysteine <=> L-Cystathionine + H2O (R01290, EC 4.2.1.22). Catalysed by cystathionine beta-synthase: C3B78_14585.

## Further reactions
* Tetrahydrofolate + N,N-Dimethylglycine => 5,10-Methylenetetrahydrofolate + Sarcosine. N,N-Dimethylglycine + Tetrahydrofolate + Oxygen <=> Sarcosine + 5,10-Methylenetetrahydrofolate + Hydrogen peroxide (R01564, EC 1.5.3.10). Catalysed by dimethylglycine oxidase: C3B78_00870.
* 5-Methyltetrahydrofolate <=> Tetrahydrofolate. 5-Methyltetrahydrofolate + L-Homocysteine <=> Tetrahydrofolate + L-Methionine (R00946, EC 2.1.1.13). Catalysed by 5-methyltetrahydrofolate--homocysteine methyltransferase: metH (C3B78_17340).
* Tetrahydrofolate <=> 5,10-Methylenetetrahydrofolate. [Protein]-S8-aminomethyldihydrolipoyllysine + Tetrahydrofolate <=> Dihydrolipoylprotein + 5,10-Methylenetetrahydrofolate + Ammonia (R04125, EC 2.1.2.10). Catalysed by glycine cleavage system T protein (aminomethyltransferase): gcvT (C3B78_03705), gcvT (C3B78_17095).
* 5,10-Methylenetetrahydrofolate <=> Dihydrofolate. dUMP + 5,10-Methylenetetrahydrofolate <=> Dihydrofolate + dTMP (R02101, EC 2.1.1.45). Catalysed by thymidylate synthase: C3B78_14435.
* Dihydrofolate <=> Tetrahydrofolate. Tetrahydrofolate + NAD+ <=> Dihydrofolate + NADH + H+ (R00936, EC 1.5.1.3). Catalysed by dihydrofolate reductase: C3B78_14440.
* Dihydrofolate <=> Tetrahydrofolate. Tetrahydrofolate + NADP+ <=> Dihydrofolate + NADPH + H+ (R00939, EC 1.5.1.3). Catalysed by dihydrofolate reductase: C3B78_14440.
* 5,10-Methylenetetrahydrofolate => 5-Methyltetrahydrofolate. 5-Methyltetrahydrofolate + NAD+ <=> 5,10-Methylenetetrahydrofolate + NADH + H+ (R07168, EC 1.5.1.54). Catalysed by methylenetetrahydrofolate reductase (NADH): C3B78_11465, C3B78_17070.
* 5,10-Methenyltetrahydrofolate => Folinic acid. Folinic acid <=> 5,10-Methenyltetrahydrofolate + H2O (R02300, EC 2.1.2.10). Catalysed by glycine cleavage system T protein (aminomethyltransferase): gcvT.
* Folinic acid => 5,10-Methenyltetrahydrofolate. ATP + Folinic acid + H+ <=> ADP + Orthophosphate + 5,10-Methenyltetrahydrofolate (R02301, EC 6.3.3.2). Catalysed by 5-formyltetrahydrofolate cyclo-ligase: C3B78_13740.
* 5,10-Methenyltetrahydrofolate => Tetrahydrofolate. 5'-Phosphoribosylglycinamide + 5,10-Methenyltetrahydrofolate + H2O <=> 5'-Phosphoribosyl-N-formylglycinamide + Tetrahydrofolate (R04326, EC 2.1.2.2). Catalysed by phosphoribosylglycinamide formyltransferase 1: C3B78_05340.
* 10-Formyltetrahydrofolate => Tetrahydrofolate. 10-Formyltetrahydrofolate + H2O <=> Formate + Tetrahydrofolate (R00944, EC 3.5.1.10). Catalysed by formyltetrahydrofolate deformylase: purU (C3B78_00705), purU (C3B78_00865), purU (C3B78_05470), purU (C3B78_17060).
* 10-Formyltetrahydrofolate <=> Tetrahydrofolate. 10-Formyltetrahydrofolate + 5'-Phosphoribosylglycinamide <=> Tetrahydrofolate + 5'-Phosphoribosyl-N-formylglycinamide (R04325, EC 2.1.2.2). Catalysed by phosphoribosylglycinamide formyltransferase 1: C3B78_05340.
* 10-Formyltetrahydrofolate <=> Tetrahydrofolate. 10-Formyltetrahydrofolate + 1-(5'-Phosphoribosyl)-5-amino-4-imidazolecarboxamide <=> Tetrahydrofolate + 1-(5'-Phosphoribosyl)-5-formamido-4-imidazolecarboxamide (R04560, EC 2.1.2.3). Catalysed by phosphoribosylaminoimidazolecarboxamide formyltransferase / IMP cyclohydrolase: purH (C3B78_05355).
* Folate => Tetrahydrofolate. Tetrahydrofolate + 2 NAD+ <=> Folate + 2 NADH + 2 H+ (R00937, EC 1.5.1.3). Catalysed by dihydrofolate reductase: C3B78_14440.
* Folate => Tetrahydrofolate. Tetrahydrofolate + 2 NADP+ <=> Folate + 2 NADPH + 2 H+ (R00940, EC 1.5.1.3). Catalysed by dihydrofolate reductase: C3B78_14440.
* Folate <=> Dihydrofolate. Dihydrofolate + NAD+ <=> Folate + NADH + H+ (R02235, EC 1.5.1.3). Catalysed by dihydrofolate reductase: C3B78_14440.
* Folate <=> Dihydrofolate. Dihydrofolate + NADP+ <=> Folate + NADPH + H+ (R02236, EC 1.5.1.3). Catalysed by dihydrofolate reductase: C3B78_14440.

## Other genes on the map
* gcvP (C3B78_03700): glycine dehydrogenase (aminomethyl-transferring) [K00281; EC 1.4.4.2]
* gcvP (C3B78_17100): glycine dehydrogenase (aminomethyl-transferring) [K00281; EC 1.4.4.2]
* lpdA (C3B78_07650): dihydrolipoyl dehydrogenase [K00382; EC 1.8.1.4]
* gcvH (C3B78_07325): glycine cleavage system protein H [K02437]
* gcvH (C3B78_17090): glycine cleavage system protein H [K02437]

Name of this pathway: One carbon pool by folate - Arthrobacter sp. PGP41
KEGG pathway arth00670
Class: Metabolism > Metabolism of cofactors and vitamins

## Modules complete in this genome
* Tetrahydrofolate biosynthesis, GTP => THF (M00126)
* Methionine degradation (M00035)
* C1-unit interconversion, prokaryotes (M00140)
* Betaine biosynthesis, choline => betaine (M00555)
* Glycine cleavage system (M00621)
